AUG25_reduced_model_CF_WT_P6_Bio141 (LewisLabUCSD/iCHO3K): BIOMASS
Organism: an organism or community that the file does not name
6 reactions and 60 genes.

- atp c10h12n5o13p3 + h2o => proton + phosphate + adp c10h12n5o10p2 in the cytosol. ATP maintenance (EC 3.6.1.15, 3.6.1.3, 3.6.1.5), encoded by Entpd8 or Entpd1 or Entpd3 or Ntpcr.
- 1.372 atp c10h12n5o13p3 + 0.2935 datp c10h12n5o12p3 + 0.2065 dctp c9h12n3o13p3 + 0.2065 dgtp c10h12n5o13p3 + 0.2935 dttp c10h13n2o14p3 + 1.372 h2o => DNA + 1.372 proton + 1.372 adp c10h12n5o10p2 + 1.372 phosphate + diphosphate in the nucleus. Dna-Directed DNA Polymerase, encoded by Rev3l and Pola2 and Polq and Pold1 and Polb and Pold3 and Pole2 and Poli and Pola1 and Pold2 and Rfc5 and Tent4a and LOC103163165 and Polk and Polm and Poln and Polg and Pole3 and Poll and Polh and Pold4 and Pole and Polg2 and Mybbp1a.
- 0.0867 DNA [nucleus] + 0.025686 glycogen, structure 2 (glycogenin-1,6-{7[1,4-glc], 4[1,4-glc]}) [cytosol] + 0.1733 rna (biomass) CHO-S Cell Line [cytosol] + 0.1726 Biomass Lipids CHO-S Cell Line [cytosol] + 4.1323 Biomass Protein for CHO-S Cell Line [cytosol] =>. biomass function of CHO-S WT cell line, no gene assigned.
- 0.0113 1-alkyl 2-acylglycerol 3-phosphocholine [cytosol] + 0.1731 chsterol c [cytosol] + 0.011 cardiolipin [cytosol] + 0.0068 Diacylglycerol [cytosol] + 0.0008 lysophosphatidylethanolamine [cytosol] + 0.0181 phosphatidate(2-) [cytosol] + 0.0122 1-phosphatidyl-1d-myo-inositol(1-) [cytosol] + 0.3263 phosphatidylcholine [cytosol] + 0.1586 phosphatidylethanolamine [cytosol] + 0.016 phosphatidylglycerol(1-) [extracellular space] + 0.0407 phosphatidylserine [cytosol] + 0.2251 sphingomyelin betaine [cytosol] + 0.001 triglyceride [cytosol] => Biomass Lipids CHO-S Cell Line [cytosol]. Lipid synthesis for CHO-S WT Cell Line, no gene assigned.
- 0.0614 l-argininium(1+) + 0.0527 l-aspartate(1-) + 1.306 atp c10h12n5o13p3 + 0.0527 l-asparagine + 2.306 h2o + 0.0658 l-glutamine + 0.0658 l-glutamate(1-) + 0.0763 l-alanine + 0.0549 l-proline + 0.019 l-methionine + 0.0187 l-histidine + 0.0665 l-serine + 0.0851 glycine + 0.0506 l-threonine + 0.02 l-cysteine + 0.0371 l-isoleucine + 0.0813 l-leucine + 0.0717 l-lysinium(1+) + 0.0334 l-phenylalanine + 0.0083 l-tryptophan + 0.0284 l-tyrosine + 0.0503 l-valine + 2 gtp c10h12n5o14p3 => amp c10h12n5o7p + 3.306 proton + diphosphate + 2.306 phosphate + 0.306 adp c10h12n5o10p2 + Biomass Protein for CHO-S Cell Line + 2 gdp c10h12n5o11p2 in the cytosol. Protein synthesis for CHO-S WT Cell Line, encoded by (Eif4g1 or Eif4g2 or Eif4g3) and Eif4e and Eif4ebp1 and Eif4ebp2 and Eif4ebp3 and Eif4e2 and Eif4e3 and Eif4e1b and (Eif4a1 or Eif4a3 or Eif4a2) and Eif3f and Eif4h and Eif4b and Eif3a and Eif3b and Eif3e and Eif3i and Eif3h and Eif3g and Eif3m and Eif3k and Eif3l and (Eef1a1 or Eef1a2) and Eef1b2 and Eef1d and Eef1e1 and Eef1g and Eef2.
- 0.6679 atp c10h12n5o13p3 + 0.4 h2o + 0.2638 gtp c10h12n5o14p3 + 0.2495 ctp c9h12n3o14p3 + 0.2188 Uridine 5'-triphosphate => 0.4 proton + diphosphate + 0.4 phosphate + 0.4 adp c10h12n5o10p2 + rna (biomass) CHO-S Cell Line in the cytosol. RNA synthesis for CHO-S WT Cell Line, no gene assigned.